Organism: Saccharomyces cerevisiae
Category: Metabolite Pathway / Metabolic

## Summary
The biosynthesis of cardiolipin (CL) begins in the endoplasmic reticulum. Glycerone phosphate interacts with an NADPH resulting in the release of NADP and glycerol 3-phosphate. Glycerol 3-phosphate reacts with glycerol-3-phosphate O-acyltransferase resulting in the release of 1-acyl-sn-glycerol 3-phosphate (lysophosphatidic acid or LysoPA). The resulting compound reacts with an acyl-CoA via lysophosphatidate acyltransferase, resulting in the release of a phosphatidic acid (PA or 1,2-diacyl-sn-glycerol 3-phosphate). Phosphatidic acid is transported to the mitochondrial outer membrane. Once in, it gets transported into the mitochondrial inner membrane. The phosphatidic acid reacts with cytidine triphosphate through a phosphatidate cytidyltransferase resulting in the release of a CDP-diacylglycerol (CDP-DG). The resulting compound reacts with a glycerol 3-phosphate through a CDP-diacylglycerol-glycerol-3-phosphate 3-phosphatidyltransferase resulting in the release of cytidine monophosphate and phosphatidylglycerophosphate (PGP). PGP reacts with phosphatidylglycerophosphatase GEP4 resulting in the release of phosphatidylglycerol (PG). PG reacts with a CDP-DG through a cardiolipin synthase resulting in the release of CL and cytidine monophosphate. Cardiolipin remodelling begins with the removal of an acyl chain to form 1-monolysocardiolipin (1-MLCL) via the lipase Cld1p. This is followed by the enzyme Taz1p transferring an acyl chain from a phospholipid (e.g. phosphatidylcholine) to reform cardiolipin.

## Proteins
Glycerol-3-phosphate O-acyltransferase 2 (GPT2, P36148); Glycerol-3-phosphate O-acyltransferase 1 (SCT1, P32784); acyl-CoA:lyso-phospholipid acyltransferase (ALE1, Q08548); Probable 1-acyl-sn-glycerol-3-phosphate acyltransferase (SLC1, P33333); Lipase 4 (TGL4, P36165); Lysophosphatidic acid:oleoyl-CoA acyltransferase 1 (LOA1, Q06508); Lipase 5 (TGL5, Q12043); CDP-diacylglycerol--glycerol-3-phosphate 3-phosphatidyltransferase (PGS1, P25578); Phosphatidate cytidylyltransferase, mitochondrial (TAM41, P53230); Phosphatidylglycerophosphatase GEP4, mitochondrial (GEP4, P38812); Protein UPS1, mitochondrial (UPS1, Q05776); Mitochondrial distribution and morphology protein 34 (MDM34, P53083); Phosphatidate cytidylyltransferase (CDS1, P38221); Mitochondrial distribution and morphology protein 35 (MDM35, O60200); Maintenance of mitochondrial morphology protein 1 (MMM1, P41800); Mitochondrial distribution and morphology protein 10 (MDM10, P18409); Mitochondrial distribution and morphology protein 12 (MDM12, Q92328); Cardiolipin synthase (CMP-forming) (CRD1, Q07560); lipase Cldp1 (CENPK1137D_3078, N1P9W4); transacylase Taz1p (CENPK1137D_1833, N1NWI7)

## Metabolites
(2E)-Hexadecenoyl-CoA; 1-MLCL(0:0/16:0/16:0/16:0); 1-palmitoylglycerol 3-phosphate; 2-MLCL(16:0/16:0/16:0/0:0); CDP-DG(14:0/18:1(9Z)); CDP-DG(18:1(9Z)/18:1(11Z)); CL(14:0/18:1(9Z)/18:1(9Z)/18:1(11Z)); Coenzyme A; Cytidine monophosphate; Cytidine triphosphate; Glycerol 3-phosphate; Glycerone phosphate; Hydrogen Ion; NADP; NADPH; PA(14:0/18:1(9Z)); PG(14:0/18:1(9Z)); PGP(14:0/18:1(9Z)); Palmityl-CoA; Phosphate; Pyrophosphate; Water

## Reactions and transport
1. Hydrogen Ion + Glycerone phosphate + NADPH => NADP + Glycerol 3-phosphate
2. (2E)-Hexadecenoyl-CoA + Glycerol 3-phosphate => Coenzyme A + 1-palmitoylglycerol 3-phosphate; catalysed by Glycerol-3-phosphate O-acyltransferase (GPT2, SCT1)
3. Palmityl-CoA + 1-palmitoylglycerol 3-phosphate => Coenzyme A + PA(14:0/18:1(9Z)); catalysed by oleoyl-CoA: lysophosphatidate acyltransferase (LOA1, ALE1, TGL4, SLC1, TGL5)
4. Transport: PA(14:0/18:1(9Z)) [Mitochondrial Outer Membrane] => PA(14:0/18:1(9Z)) [Inner Membrane]; transporter: Ups1/Mdm35p heterodimer (UPS1, MDM35)
5. Transport: PA(14:0/18:1(9Z)) [Endoplasmic Reticulum] => PA(14:0/18:1(9Z)) [Mitochondrial Outer Membrane]; transporter: ERMES COMPLEX (MMM1, MDM12, MDM10, MDM34)
6. Cytidine triphosphate + Hydrogen Ion + PA(14:0/18:1(9Z)) => CDP-DG(14:0/18:1(9Z)) + Pyrophosphate; catalysed by Phosphatidate cytidylyltransferase (CDS1, TAM41); EC 2.7.7.41
7. CDP-DG(14:0/18:1(9Z)) + Glycerol 3-phosphate => Cytidine monophosphate + Hydrogen Ion + PGP(14:0/18:1(9Z)); catalysed by CDP-diacylglycerol--glycerol-3-phosphate 3-phosphatidyltransferase (PGS1); EC 2.7.8.5
8. Water + PGP(14:0/18:1(9Z)) => PG(14:0/18:1(9Z)) + Phosphate; catalysed by Phosphatidylglycerophosphatase GEP4, mitochondrial (GEP4); EC 3.1.3.27
9. PG(14:0/18:1(9Z)) + CDP-DG(18:1(9Z)/18:1(11Z)) => Cytidine monophosphate + CL(14:0/18:1(9Z)/18:1(9Z)/18:1(11Z)) + Hydrogen Ion; catalysed by Cardiolipin synthase (CMP-forming) (CRD1); EC 2.7.8.41
10. CL(14:0/18:1(9Z)/18:1(9Z)/18:1(11Z)) => CL(14:0/18:1(9Z)/18:1(9Z)/18:1(11Z)) (the change is not specified)
11. CL(14:0/18:1(9Z)/18:1(9Z)/18:1(11Z)) => 1-MLCL(0:0/16:0/16:0/16:0); catalysed by lipase Cldp1 (CENPK1137D_3078)
12. 1-MLCL(0:0/16:0/16:0/16:0) => 2-MLCL(16:0/16:0/16:0/0:0)
13. 2-MLCL(16:0/16:0/16:0/0:0) => 2-MLCL(16:0/16:0/16:0/0:0) (the change is not specified)
14. 2-MLCL(16:0/16:0/16:0/0:0) => CL(14:0/18:1(9Z)/18:1(9Z)/18:1(11Z)); catalysed by transacylase Taz1p (CENPK1137D_1833)

## References
PMID 8196651, PMID 7961476, PMID 15210723, PMID 7476212, PMID 8789261, PMID 9169874, PMID 11544256, PMID 8196765, PMID 24374639, PMID 7608137, PMID 1332308, PMID 8972579, PMID 8203164

Pathway: Cardiolipin Biosynthesis CL(14:0/18:1(9Z)/18:1(9Z)/18:1(11Z)) (SMP0008440, PW009298)